Glycolysis/gluconeogenesis in Enterococcus faecalis TX1346
Subsystem of AGORA2 Enterococcus faecalis TX1346, a genome-scale metabolic model of Enterococcus faecalis TX1346, version 2.01. It holds 35 reactions and 66 genes.

1. 6-phospho-beta-glucosidase (6PHBG), EC 3.2.1.86
   Water + Salicin 6-phosphate -> 2-(Hydroxymethyl)phenol + D-Glucose 6-phosphate  (cytosol)
   Genes: HMPREF9519_RS15525 or WP_002396244.1 or HMPREF9519_RS12265 or WP_002396169.1 or WP_002395714.1 or HMPREF9519_RS15005 or WP_002395741.1 or WP_025187878.1 or HMPREF9519_RS15530 or HMPREF9519_RS16225 or WP_002396321.1 or WP_002357694.1 or HMPREF9519_RS06535 or HMPREF9519_RS11255

2. alpha-D-Glucose 6-phosphate ketol-isomerase (G6PI), EC 5.3.1.9
   D-Glucose 6-phosphate <-> beta-D-glucose 6-phosphate  (cytosol)
   Genes: HMPREF9519_RS16820 or WP_002357685.1

3. beta-D-Glucose 6-phosphate ketol-isomerase (G6PI3), EC 5.3.1.9
   beta-D-glucose 6-phosphate <-> D-Fructose 6-phosphate  (cytosol)
   Genes: WP_002357685.1 or HMPREF9519_RS16820

4. Phosphofructokinase (PFK), EC 2.7.1.11
   ATP + D-Fructose 6-phosphate -> ADP + D-Fructose 1,6-bisphosphate + proton  (cytosol)
   Genes: 749516.3.1596_22.peg

5. Fructose-Bisphosphate Aldolase (FBA), EC 4.1.2.13
   D-Fructose 1,6-bisphosphate <-> Dihydroxyacetone phosphate + Glyceraldehyde 3-phosphate  (cytosol)
   Genes: 749516.3.367_5.peg

6. Triose-Phosphate Isomerase (TPI), EC 5.3.1.1
   Dihydroxyacetone phosphate <-> Glyceraldehyde 3-phosphate  (cytosol)
   Genes: 749516.3.696_45.peg

7. Glyceraldehyde-3-Phosphate Dehydrogenase (GAPD), EC 1.2.1.12, 1.2.1.59
   Glyceraldehyde 3-phosphate + Nicotinamide adenine dinucleotide + hydrogenphosphate <-> 3-Phospho-D-glyceroyl phosphate + proton + Nicotinamide adenine dinucleotide - reduced  (cytosol)
   Genes: 749516.3.2613_11.peg

8. Diphosphoglyceromutase (DPGM), EC 5.4.2.4
   3-Phospho-D-glyceroyl phosphate <-> 2,3-bisphosphonato-D-glycerate(5-) + proton  (cytosol)
   Genes: HMPREF9519_RS10130

9. Phosphoglycerate Kinase (PGK), EC 2.7.2.3
   3-Phospho-D-glycerate + ATP <-> 3-Phospho-D-glyceroyl phosphate + ADP  (cytosol)
   Genes: 749516.3.697_30.peg

10. Fructose-Bisphosphatase (FBP), EC 3.1.3.11
   D-Fructose 1,6-bisphosphate + Water -> D-Fructose 6-phosphate + hydrogenphosphate  (cytosol)
   Genes: 749516.3.2639_9.peg

11. Glucose-6-Phosphate Isomerase (PGI), EC 5.3.1.9
   D-Glucose 6-phosphate <-> D-Fructose 6-phosphate  (cytosol)
   Genes: 749516.3.2653_27.peg

12. phosphoglucomutase (PGMT2), EC 5.4.2.2
   beta D-Glucose 1-phosphate <-> beta-D-glucose 6-phosphate  (cytosol)
   Genes: (WP_002355844.1 or WP_002395988.1 or HMPREF9519_RS13325 or HMPREF9519_RS11010) or (WP_002355844.1 or WP_002395988.1 or HMPREF9519_RS13325 or HMPREF9519_RS11010)

13. Phosphoglucomutase (PGMT), EC 5.4.2.2, 5.4.2.5, 5.4.2.8
   D-Glucose 1-phosphate <-> D-Glucose 6-phosphate  (cytosol)
   Genes: (WP_002356727.1 or WP_002395367.1) or (WP_002355844.1 or WP_002395988.1 or HMPREF9519_RS11010 or HMPREF9519_RS13325)

14. Salicin 6 phosphate glucohydrolase (6PHBG2), EC 3.2.1.86
   Water + Salicin 6-phosphate -> 2-(Hydroxymethyl)phenol + beta-D-glucose 6-phosphate  (cytosol)
   Genes: (HMPREF9519_RS06535 or HMPREF9519_RS11255 or WP_002357694.1 or HMPREF9519_RS16225 or WP_002396321.1 or WP_025187878.1 or HMPREF9519_RS15530 or WP_002395741.1 or HMPREF9519_RS15005 or WP_002395714.1 or HMPREF9519_RS12265 or WP_002396169.1 or WP_002396244.1 or HMPREF9519_RS15525) or (WP_002396169.1 or HMPREF9519_RS12265 or WP_002395714.1 or HMPREF9519_RS15005 or WP_002396244.1 or HMPREF9519_RS15525 or WP_002357694.1 or HMPREF9519_RS11255 or HMPREF9519_RS06535 or HMPREF9519_RS15530 or WP_025187878.1 or WP_002395741.1 or WP_002396321.1 or HMPREF9519_RS16225)

15. Arbutin 6-phosphate glucohydrolase (AB6PGH), EC 3.2.1.86
   Arbutin 6-phosphate + Water -> D-Glucose 6-phosphate + Hydroquinone  (cytosol)
   Genes: HMPREF9519_RS15525 or WP_002396244.1 or HMPREF9519_RS12265 or WP_002396169.1 or WP_002395714.1 or HMPREF9519_RS15005 or HMPREF9519_RS15530 or WP_025187878.1 or WP_002395741.1 or HMPREF9519_RS16225 or WP_002396321.1 or WP_002357694.1 or HMPREF9519_RS06535 or HMPREF9519_RS11255

16. Arbutin 6-phosphate glucohydrolase (AB6PGH2), EC 3.2.1.86
   Arbutin 6-phosphate + Water -> beta-D-glucose 6-phosphate + Hydroquinone  (cytosol)
   Genes: (WP_002357694.1 or HMPREF9519_RS11255 or HMPREF9519_RS06535 or WP_002395741.1 or WP_025187878.1 or HMPREF9519_RS15530 or WP_002396321.1 or HMPREF9519_RS16225 or WP_002396169.1 or HMPREF9519_RS12265 or WP_002395714.1 or HMPREF9519_RS15005 or WP_002396244.1 or HMPREF9519_RS15525) or (WP_002395741.1 or WP_025187878.1 or HMPREF9519_RS15530 or WP_002396321.1 or HMPREF9519_RS16225 or WP_002357694.1 or HMPREF9519_RS11255 or HMPREF9519_RS06535 or WP_002396244.1 or HMPREF9519_RS15525 or WP_002396169.1 or HMPREF9519_RS12265 or HMPREF9519_RS15005 or WP_002395714.1)

17. alpha-D-Hexose 1-phosphate 1,6-phosphomutase (AHPPM)
   alpha-D-Hexose 1-phosphate <-> alpha-D-Hexose 6-phosphate  (cytosol)
   Genes: HMPREF9519_RS13325 or HMPREF9519_RS11010 or WP_002395988.1 or WP_002355844.1

18. alcohol dehydrogenase (ethanol) (ALCD2x), EC 1.1.1.1, 1.1.1.71
   Ethanol + Nicotinamide adenine dinucleotide <-> Acetaldehyde + proton + Nicotinamide adenine dinucleotide - reduced  (cytosol)
   Genes: (HMPREF9519_RS16090 or HMPREF9519_RS10425 or HMPREF9519_RS03800 or WP_002396314.1 or WP_002395975.1) or (WP_002396314.1 or WP_002395975.1 or HMPREF9519_RS10425 or HMPREF9519_RS16090 or HMPREF9519_RS03800)

19. Aldehyde Dehydrogenase (Acetaldehyde, NAD) (ALDD2x), EC 1.2.1.3, 1.2.1.5
   Acetaldehyde + Water + Nicotinamide adenine dinucleotide -> Acetate + 2 proton + Nicotinamide adenine dinucleotide - reduced  (cytosol)
   Genes: WP_002357511.1 or WP_002361555.1

20. Acetyl Coenzyme A Synthetase (ACS), EC 6.2.1.1
   Acetate + ATP + Coenzyme A -> Acetyl-CoA + AMP + Diphosphate  (cytosol)

21. pyruvate dehydrogenase (dihydrolipoamide) reversible (PDHbr), EC 2.3.1.12
   S-Acetyldihydrolipoamide + Coenzyme A <-> Acetyl-CoA + dihydrolipoamide  (cytosol)
   Genes: HMPREF9519_RS06255

22. pyruvate dehydrogenase (dihydrolipoamide dehydrogenase) (PDHc), EC 1.8.1.4
   dihydrolipoamide + Nicotinamide adenine dinucleotide -> proton + lipoamide + Nicotinamide adenine dinucleotide - reduced  (cytosol)
   Genes: HMPREF9519_RS15965 or HMPREF9519_RS06260

23. 6-phospho-beta-glucosidase (BGLA1), EC 3.2.1.86
   6-Phospho-beta-D-glucosyl-(1,4)-D-glucose + Water -> D-Glucose 6-phosphate + D-glucose  (cytosol)
   Genes: (WP_002396321.1 or HMPREF9519_RS16225 or HMPREF9519_RS15530 or WP_025187878.1 or WP_002395741.1 or HMPREF9519_RS11255 or HMPREF9519_RS06535 or WP_002357694.1 or HMPREF9519_RS15525 or WP_002396244.1 or HMPREF9519_RS15005 or WP_002395714.1 or WP_002396169.1 or HMPREF9519_RS12265) or (WP_025187878.1 or HMPREF9519_RS15530 or WP_002395741.1 or HMPREF9519_RS16225 or WP_002396321.1 or WP_002357694.1 or HMPREF9519_RS06535 or HMPREF9519_RS11255 or HMPREF9519_RS15525 or WP_002396244.1 or HMPREF9519_RS12265 or WP_002396169.1 or WP_002395714.1 or HMPREF9519_RS15005)

24. aldose 1-epimerase (glucose), reversible (GALM1r), EC 5.1.3.3
   beta D-glucose <-> D-glucose  (cytosol)
   Genes: WP_002363997.1 or HMPREF9519_RS05375 or HMPREF9519_RS11005

25. Hexokinase (D-Glucose:ATP) (HEX1), EC 2.7.1.1, 2.7.1.2
   ATP + D-glucose -> ADP + D-Glucose 6-phosphate + proton  (cytosol)
   Genes: WP_002356333.1 or HMPREF9519_RS08510

26. Enolase (ENO), EC 4.2.1.11
   D-Glycerate 2-phosphate <-> Water + Phosphoenolpyruvate  (cytosol)
   Genes: 749516.3.695_3.peg

27. Pyruvate Kinase (PYK), EC 2.7.1.40
   ADP + proton + Phosphoenolpyruvate -> ATP + Pyruvate  (cytosol)
   Genes: 749516.3.1595_36.peg

28. L-Lactate Dehydrogenase (LDH_L), EC 1.1.1.27
   L-lactate + Nicotinamide adenine dinucleotide <-> proton + Nicotinamide adenine dinucleotide - reduced + Pyruvate  (cytosol)
   Genes: (WP_002395386.1 or WP_002356251.1 or HMPREF9519_RS14475 or HMPREF9519_RS08440) or (HMPREF9519_RS08440 or HMPREF9519_RS14475 or WP_002395386.1 or WP_002356251.1)

29. Pyruvate,phosphate dikinase. (PPDK), EC 2.7.9.1
   ATP + hydrogenphosphate + Pyruvate -> AMP + proton + Phosphoenolpyruvate + Diphosphate  (cytosol)
   Genes: WP_002395738.1 or HMPREF9519_RS11550

30. fructose-1-phosphate kinase (FRUK), EC 2.7.1.56
   ATP + D-Fructose 1-phosphate -> ADP + D-Fructose 1,6-bisphosphate + proton  (cytosol)
   Genes: ((HMPREF9519_RS17000 or WP_002425502.1 or HMPREF9519_RS08185 or WP_002375928.1) and (WP_002395910.1 or HMPREF9519_RS12690 or HMPREF9519_RS08185)) or (HMPREF9519_RS05380 or WP_002395027.1)

31. ATPD-glucose 6-phosphotransferase (HEXb), EC 2.7.1.1
   ATP + beta D-glucose -> ADP + beta-D-glucose 6-phosphate + proton  (cytosol)
   Genes: HMPREF9519_RS08510 or WP_002356333.1

32. 3-Phospho-D-erythronate hydro-lyase (PEHL)
   3-Phospho-D-erythronate <-> Water + Phosphoenol-4-deoxy-3-tetrulosonate  (cytosol)
   Genes: HMPREF9519_RS08905 or WP_002373222.1

33. Phosphofructokinase (PFK_2), EC 2.7.1.11
   ATP + D-Tagatose 6-phosphate -> ADP + proton + D-Tagatose 1,6-biphosphate  (cytosol)
   Genes: ((WP_002375928.1 or HMPREF9519_RS17000 or HMPREF9519_RS08185 or WP_002425502.1) and (HMPREF9519_RS12690 or HMPREF9519_RS08185 or WP_002395910.1)) or HMPREF9519_RS11450 or HMPREF9519_RS16895 or (HMPREF9519_RS05380 or WP_002395027.1)

34. Phosphoglycerate Mutase (PGM), EC 5.4.2.1, 5.4.2.11, 5.4.2.12
   D-Glycerate 2-phosphate <-> 3-Phospho-D-glycerate  (cytosol)
   Genes: 749516.3.2248_33.peg

35. D-Glyceraldehyde:NAD+ Oxidoreductase Ec:1.2.1.3 (r0392)
   D-Glyceraldehyde + Water + Nicotinamide adenine dinucleotide <-> D-glycerate + 2 proton + Nicotinamide adenine dinucleotide - reduced  (cytosol)
   Genes: WP_002361555.1 or WP_002357511.1